One subsystem of lane122s000604_bin.1.o (franciscozorrilla/soil_auxo), a genome-scale metabolic model of an organism or community that the file does not name: 11 reactions and 9 genes.
The model file names no subsystems; reactions are grouped by the subsystem or pathway that their identifiers have in BiGG, VMH, KEGG or MetaCyc, so a group may be only a fragment of its pathway.

- Allantoate + H2O <=> (-)-Ureidoglycolate + Urea in the cytosol. Allantoate amidinohydrolase  reversible (EC 3.5.3.4), encoded by k141_374430_flag_1_multi_2_0000_len_2295_1. Rhea 11016, 11017; KEGG R02422; MetaNetX MNXR95767.
- H2O + L-Histidinol + 2 NAD+ => 3 H+ + L-Histidine + 2 NADH in the cytosol. Histidinol dehydrogenase (EC 1.1.1.23), encoded by k141_174037_flag_1_multi_2_0000_len_2243_2 or k141_174037_flag_1_multi_2_0000_len_2243_3. Rhea 20641, 20642; KEGG R01158; MetaNetX MNXR100587.
- L-Histidine => Ammonium + Urocanate in the cytosol. Histidase r (EC 4.3.1.3), encoded by k141_384755_flag_1_multi_2_0000_len_1516_3. Rhea 21232, 21233; KEGG R01168; MetaNetX MNXR100639.
- H2O + Urocanate => 4-Imidazolone-5-propanoate in the cytosol. Urocanase (EC 4.2.1.49), encoded by k141_254616_flag_1_multi_2_0000_len_3225_1. Rhea 13101, 13102; KEGG R02914; MetaNetX MNXR105150.
- ATP + Alpha-D-Ribose 5-phosphate <=> AMP + H+ + 5-Phospho-alpha-D-ribose 1-diphosphate in the cytosol. Phosphoribosylpyrophosphate synthetase (EC 2.7.6.1), encoded by k141_412736_flag_1_multi_3_0000_len_2505_2 or k141_509036_flag_1_multi_3_0000_len_2956_1. MetaNetX MNXR103215.
- ATP + 5-Phospho-alpha-D-ribose 1-diphosphate => Diphosphate + 1-(5-Phosphoribosyl)-ATP in the cytosol. ATP phosphoribosyltransferase (EC 2.4.2.17), no gene assigned. Rhea 18473, 18474; KEGG R01071; MetaNetX MNXR96132.
- H2O + 1-(5-Phosphoribosyl)-ATP => H+ + Diphosphate + 1-(5-Phosphoribosyl)-AMP in the cytosol. Phosphoribosyl-ATP pyrophosphatase (EC 3.6.1.31), encoded by k141_174037_flag_1_multi_2_0000_len_2243_3. Rhea 22828, 22829; KEGG R04035; MetaNetX MNXR103155.
- H2O + 1-(5-Phosphoribosyl)-AMP => 1-(5-Phosphoribosyl)-5-[(5-phosphoribosylamino)methylideneamino]imidazole-4-carboxamide in the cytosol. Phosphoribosyl-AMP cyclohydrolase (EC 3.5.4.19), encoded by k141_174037_flag_1_multi_2_0000_len_2243_3. Rhea 20049, 20050; KEGG R04037; MetaNetX MNXR103154.
- 1-(5-Phosphoribosyl)-5-[(5-phosphoribosylamino)methylideneamino]imidazole-4-carboxamide <=> 5-[(5-phospho-1-deoxyribulos-1-ylamino)methylideneamino]-1-(5-phosphoribosyl)imidazole-4-carboxamide in the cytosol. 1-(5-phosphoribosyl)-5-[(5-phosphoribosylamino)methylideneamino)imidazole-4-carboxamide isomerase (EC 5.3.1.16), encoded by k141_38757_flag_1_multi_1_0000_len_1667_1. Rhea 15469, 15470; KEGG R04640; MetaNetX MNXR103169.
- L-Glutamine + 5-[(5-phospho-1-deoxyribulos-1-ylamino)methylideneamino]-1-(5-phosphoribosyl)imidazole-4-carboxamide => 5-Amino-1-(5-Phospho-D-ribosyl)imidazole-4-carboxamide + D-erythro-1-(Imidazol-4-yl)glycerol 3-phosphate + L-Glutamate + H+ in the cytosol. Imidazole-glycerol-3-phosphate synthase (EC 2.4.2.-, 4.1.3.-), encoded by k141_38757_flag_1_multi_1_0000_len_1667_2. Rhea 24793, 24794; KEGG R04558; MetaNetX MNXR100811.
- D-erythro-1-(Imidazol-4-yl)glycerol 3-phosphate => H2O + 3-(Imidazol-4-yl)-2-oxopropyl phosphate in the cytosol. Imidazoleglycerol-phosphate dehydratase (EC 4.2.1.19), no gene assigned. Rhea 11040, 11041; KEGG R03457; MetaNetX MNXR100813.

Subsystem: Histidine metabolism